Phenylpropanoid biosynthesis in Escherichia coli O10K5LH4 str ATCC 23506
Subsystem of AGORA2 Escherichia coli O10K5LH4 str ATCC 23506, a genome-scale metabolic model of Escherichia coli O10K5LH4 str ATCC 23506, version 2.01. It holds 4 reactions and 2 genes.

1. Coniferyl aldehyde:NADP oxidoreductase (CALDHOR)
   Coniferaldehyde + H2O + NADP+ <-> Ferulate + 2 H+ + NADPH  (cytosol)
   Genes: ECK5_RS19770 or WP_001702304.1

2. Coniferyl aldehyde:NAD oxidoreductase (CALDOR)
   Coniferaldehyde + H2O + NAD+ <-> Ferulate + 2 H+ + NADH  (cytosol)
   Genes: WP_001702304.1 or ECK5_RS19770

3. sinapoyl aldehyde:NADP oxidoreductase (SALDOR)
   H2O + NADP+ + Sinapaldehyde <-> 2 H+ + NADPH + Sinapate  (cytosol)
   Genes: ECK5_RS19770 or WP_001702304.1

4. sinapoyl aldehyde:NAD oxidoreductase (SPLALDOR)
   H2O + NAD+ + Sinapaldehyde <-> 2 H+ + NADH + Sinapate  (cytosol)
   Genes: WP_001702304.1 or ECK5_RS19770